Valine, leucine, and isoleucine metabolism in Lactobacillus curvatus MRS6
Subsystem of EMBL GEMs Lactobacillus curvatus MRS6, a genome-scale metabolic model of Lactobacillus curvatus MRS6. It holds 5 reactions and 2 genes.
The model file names no subsystems; reactions are grouped by the subsystem or pathway that their identifiers have in BiGG, VMH, KEGG or MetaCyc, so a group may be only a fragment of its pathway.

1. Acetolactate synthase, EC 2.2.1.6
   H+ + 2 Pyruvate => (S)-2-Acetolactate + CO2  (cytosol)
   Genes: WP_076801541.1

2. L-threonine deaminase, EC 4.3.1.19
   L-Threonine => 2-Oxobutanoate + Ammonium  (cytosol)
   Genes: WP_089556926.1

3. 2-aceto-2-hydroxybutanoate synthase, EC 2.2.1.6
   2-Oxobutanoate + H+ + Pyruvate => (S)-2-Aceto-2-hydroxybutanoate + CO2  (cytosol)
   Genes: WP_076801541.1

4. Ketol-acid reductoisomerase (2-Acetolactate), EC 1.1.1.86
   (S)-2-Aceto-2-hydroxybutanoate + H+ + NADPH <=> (R)-2,3-Dihydroxy-3-methylpentanoate + NADP+  (cytosol)

5. Valine transaminase, EC 2.6.1.6
   2-Oxoglutarate + L-Valine <=> 3-Methyl-2-oxobutanoate + L-Glutamate  (cytosol)

Genes: WP_076801541.1, WP_089556926.1